Ruminococcus_bromii (ChildrenGutMicrobialGEMs): D-Glutamine and D-glutamate metabolism
Organism: Ruminococcus bromii
3 reactions.

- L-Glutamate <-> D-Glutamate in the cyrosol. L-Glutamate racemase (EC 5.1.1.3), no gene assigned.
- ATP + D-Glutamate + UDP-N-acetylmuramoyl-L-alanine -> H+ + ADP + Phosphate + UDP-N-acetylmuramoyl-L-alanyl-D-glutamate in the cyrosol. UDP-N-acetylmuramoyl-L-alanine:D-glutamate ligase(ADP-forming) (EC 6.3.2.9), no gene assigned.
- ATP + L-Alanine + UDP-MurNAc -> H+ + ADP + Phosphate + UDP-N-acetylmuramoyl-L-alanine in the cyrosol. UDP-N-acetylmuramate:L-alanine ligase (ADP-forming) (EC 6.3.2.8), no gene assigned.